AGORA2 Escherichia coli O55 H7 str 3256 97: Methionine and cysteine metabolism
Organism: Escherichia coli O55 H7 str 3256 97
20 reactions and 21 genes.

reaction | equation | compartment | EC | gene rule | PMID
Methyltransferase | 5 Methyltetrahydropteroyltri L glutamate + S-Adenosyl-L-homocysteine + H+ ⇌ S-Adenosyl-L-methionine + Tetrahydropteroyltri L glutamate | cytosol | 2.1.1.- | ECO7815_RS10245 | -
S-adenosylhomocysteine nucleosidase reversible | S-Adenosyl-L-homocysteine + H2O ⇌ Adenine + S-Ribosyl-L-homocysteine | cytosol | 3.2.2.9 | ECO7815_RS23075 and ECO7815_RS23075 | -
S-ribosylhomocysteine cleavage enzyme | S-Ribosyl-L-homocysteine → 4,5-dihydroxy-2,3-pentanedione + L-homocysteine | cytosol | 4.4.1.21 | ECO7815_RS17045 | -
Cystathionine Beta-Synthase | L-homocysteine + L-serine → L-cystathionine + H2O | cytosol | 4.2.1.22 | 926029.3.1031_5.peg or 926029.3.1037_7.peg | -
cystathionine b-lyase | L-cystathionine + H2O → L-homocysteine + Ammonium + Pyruvate | cytosol | 4.4.1.8 | ECO7815_RS15210 | -
Methionine Synthase | 5-Methyltetrahydrofolate + L-homocysteine → H+ + L-methionine + 5,6,7,8-Tetrahydrofolate | cytosol | 2.1.1.13 | 926029.3.3062.peg | -
Methionine Adenosyltransferase | ATP + H2O + L-methionine → S-Adenosyl-L-methionine + phosphate + Diphosphate | cytosol | 2.5.1.6 | ECO7815_RS15765 | -
L-methionine-S-oxide reductase, reversible | L-Methionine Sulfoxide + Reduced thioredoxin ⇌ H2O + L-methionine + Oxidized thioredoxin | cytosol | 1.8.4.13, 1.8.4.14 | ECO7815_RS08100 | -
cysteine synthase (Thiosulfate) | O-Acetyl-L-serine + Reduced thioredoxin + thiosulfate(2-) ⇌ Acetate + L-cysteine + H+ + Sulfite + Oxidized thioredoxin | cytosol | 2.5.1.47 | ECO7815_RS18955 | -
Cysteine Desulfhydrase | L-cysteine + H2O → Hydrogen sulfide + Ammonium + Pyruvate | cytosol | 4.4.1.1 | ECO7815_RS15210 | -
cysteine synthase | O-Acetyl-L-serine + Hydrogen sulfide → Acetate + L-cysteine + H+ | cytosol | 2.5.1.47 | 926029.3.1031_5.peg or 926029.3.1037_7.peg | -
O-Acetyl-L-homoserine succinate-lyase (adding cysteine) | O-Acetyl-L-homoserine + L-cysteine → Acetate + L-cystathionine + H+ | cytosol | 2.5.1.48 | 926029.3.2971.peg | -
O-succinylhomoserine lyase reversible | L-cysteine + O-Succinyl-L-homoserine ⇌ L-cystathionine + H+ + Succinate | cytosol | 4.2.99.9 | ECO7815_RS09670 | -
O-succinylhomoserine lyase (elimination), reversible | H2O + O-Succinyl-L-homoserine ⇌ 2-Oxobutanoate + H+ + Ammonium + Succinate | cytosol | 4.2.99.9 | ECO7815_RS09670 | -
5 methyltetrahydropteroyltriglutamate homocysteine S methyltransferase | 5 Methyltetrahydropteroyltri L glutamate + L-homocysteine → L-methionine + Tetrahydropteroyltri L glutamate | cytosol | 2.1.1.14 | 926029.3.2850_18.peg | -
homoserine O-succinyltransferase | L-homoserine + Succinyl-CoA → CoA + O-Succinyl-L-homoserine | cytosol | 2.3.1.46 | 926029.3.3055.peg | -
RE3009C | Phosphoadenosine phosphosulfate + Reduced thioredoxin → 2 H+ + adenosine 3,5-bismonophosphate(4-) + Sulfite + Oxidized thioredoxin | cytosol | - | unknown gene and ECO7815_RS16670 | -
Serine acetyltransferase (EC 2.3.1.30) | Acetyl-CoA + L-serine → O-Acetyl-L-serine + CoA | cytosol | 2.3.1.30 | 926029.3.1374_4.peg or 926029.3.2581_1.peg | -
2-keto-4-methylthiobutyrate transamination | 2-keto-4-methylthiobutyrate + L-glutamate → 2-Oxoglutarate + L-methionine | cytosol | 2.6.1.5, 2.6.1.57 | ECO7815_RS06240 | -
L-Serine Ammonia-Lyase Ec:4.3.1.17 | L-serine → Ammonium + Pyruvate | cytosol | 4.3.1.17 | (ECO7815_RS16475 or ECO7815_RS22205 or ECO7815_RS14720) and (ECO7815_RS14720 or ECO7815_RS22205 or ECO7815_RS16475) | -